AGORA2 Enterococcus faecium EnGen0305: Vitamin B2 metabolism
Organism: Enterococcus faecium EnGen0305
4 reactions and 7 genes.

1. Ferroxidase (FERO), EC 1.16.3.1
   4 Fe2+ + 4 proton + O2 => 4 Fe3+ + 2 Water  (cytosol)
   Genes: UK3_RS13515 or UK3_RS12390
   MetaNetX MNXR2250

2. GTP diphosphokinase (GTPDPK), EC 2.7.6.5
   ATP + GTP => AMP + Guanosine 3-diphosphate 5-triphosphate + proton  (cytosol)
   Genes: UK3_RS16245 or (UK3_RS16140 or yjbM or E6A31_RS11775)
   MetaNetX MNXR69192

3. Riboflavin Kinase (RBFK), EC 2.7.1.26
   ATP + Riboflavin => ADP + FMN + proton  (cytosol)
   Genes: 1158641.3.1073_17_19.peg
   KEGG R00549; MetaNetX MNXR103429

4. FMN Adenylyltransferase (FMNAT), EC 2.7.7.2
   ATP + FMN + proton => Flavin adenine dinucleotide oxidized + Diphosphate  (cytosol)
   Genes: 1158641.3.1073_17_19.peg
   Rhea 17240; KEGG R00161; MetaNetX MNXR95501

Genes: UK3_RS13515, UK3_RS12390, 1158641.3.1073_17_19.peg, UK3_RS16245, UK3_RS16140, yjbM, E6A31_RS11775